# Non-homologous end-joining - Thermomonas sp. XSG
KEGG pathway thex03450
Organism: Thermomonas sp. XSG (Prokaryotes > Bacteria > other Gammaproteobacteria > Thermomonas)
Projected from a reference pathway through KEGG orthologs, so not all of it need apply to this organism.
Only part of this genome's gene assignments is listed here.
Class: Genetic Information Processing > Replication and repair

Genes
* ligD (ICG51_002380): bifunctional non-homologous end joining protein LigD [K01971; EC 6.5.1.1]
